halo_metacycmodel_50 (Halo-GEM): L-ascorbate biosynthesis I (L-galactose pathway)
Organism: an organism that the file does not name
4 reactions and 3 genes.

reaction | equation | compartment | EC | gene rule | PMID
GDP-D-mannose pyrophosphorylase;mannose-1-phosphate-guanyltransferase;mannose-1-phosphate guanylyltransferase | GTP + alpha-D-mannose 1-phosphate + H+ → GDP-alpha-D-mannose + diphosphate | system | 2.7.7.13 | g2954 | -
phosphomannomutase;phosphomannose mutase | alpha-D-mannose 1-phosphate ⇌ D-mannose-6-phosphate | system | 5.4.2.8 | g2440 | -
phosphomannose isomerase;mannose-6-phosphate isomerase | D-mannose-6-phosphate ⇌ beta-D-fructofuranose 6-phosphate | system | 5.3.1.8 | g2954 | -
L-galactose-1-phosphate phosphatase;L-galactose 1-phosphate phosphatase | beta-L-galactose 1-phosphate + H2O → L-Galactose + phosphate | system | 3.1.3.93 | g0021 | -